One subsystem of AGORA2 Helicobacter pylori A45, a genome-scale metabolic model of Helicobacter pylori A45, version 2.01: 15 reactions and 17 genes.
Reactions are grouped by the subsystem they have in other AGORA2 strains.

reaction | equation | compartment | EC | gene rule | PMID
aconitase (half-reaction A, Citrate hydro-lyase) | Citrate ⇌ cis-Aconitate + H2O | cytoplasm | 4.2.1.3 | C528_RS09370 | -
aconitase (half-reaction B, Isocitrate hydro-lyase) | cis-Aconitate + H2O ⇌ Isocitrate | cytoplasm | 4.2.1.3 | C528_RS09370 | -
Isocitrate Dehydrogenase (NADP) | Isocitrate + NADP+ → 2-Oxoglutarate + CO2 + NADPH | cytoplasm | 1.1.1.42 | 1231719.3.599_7.peg | -
2-oxoglutarate synthase (rev) | CO2 + Reduced ferredoxin + Succinyl-CoA ⇌ 2-Oxoglutarate + CoA + Oxidized ferredoxin + H+ | cytoplasm | 1.2.7.3 | 1231719.3.273_17.peg or 1231719.3.274_15.peg or 1231719.3.275_14.peg | -
Oxaloacetate synthase, reversible | Citrate + CoA + H+ ⇌ Acetyl-CoA + H2O + Oxaloacetate | cytoplasm | 2.3.3.1, 2.3.3.3, 4.1.3.7 | 1231719.3.600.peg | -
(S)-Malate:FAD oxidoreductase | FAD + L-malate ⇌ FADH2 + Oxaloacetate | cytoplasm | 1.1.5.4 | C528_RS11510 or WP_001916805.1 | -
ITP oxaloacetate carboxy lyase adding ITP phosphoenolpyruvate forming, irreversible | ITP(3-) + Oxaloacetate → CO2 + IDP(3-) + Phosphoenolpyruvate | cytoplasm | - | WP_001916390.1 or C528_RS09060 | -
succinate dehyrdogenase | FADH2 + Ubiquinone-8 ⇌ FAD + Ubiquinol-8 | cytoplasm | 1.3.99.1 | C528_RS10990 and C528_RS10995 | -
fumarate reductase | Fumarate + Menaquinol 8 → Menaquinone 8 + Succinate | cytoplasm | 1.3.99.1 | 1231719.3.427_22.peg or 1231719.3.428_25.peg | -
Malate dehydrogenase (menaquinone 8 as acceptor) | L-malate + Menaquinone 8 → Menaquinol 8 + Oxaloacetate | cytoplasm | 1.1.5.4 | 1231719.3.535_40.peg | -
succinate dehydrogenase | FAD + Succinate ⇌ FADH2 + Fumarate | cytoplasm | 1.3.5.2 | (unknown gene and C528_RS10995 and C528_RS10990) or WP_000705970.1 | -
fumarate reductase | 2-Demethylmenaquinol 8 + Fumarate → 2-Demethylmenaquinone 8 + Succinate | cytoplasm | 1.3.99.1 | 1231719.3.427_22.peg or 1231719.3.428_25.peg | -
fumarate reductase | Fumarate + Ubiquinol-8 → Ubiquinone-8 + Succinate | cytoplasm | 1.3.99.1 | - | -
Fumarase | Fumarate + H2O ⇌ L-malate | cytoplasm | 4.2.1.2 | 1231719.3.1063_36.peg | -
Malate dehydrogenase (ubiquinone 8 as acceptor) | L-malate + Ubiquinone-8 → Oxaloacetate + Ubiquinol-8 | cytoplasm | 1.1.5.4 | 1231719.3.535_40.peg | -

Genes: C528_RS09370, 1231719.3.427_22.peg, 1231719.3.428_25.peg, 1231719.3.1063_36.peg, 1231719.3.599_7.peg, C528_RS11510, WP_001916805.1, 1231719.3.535_40.peg, WP_001916390.1, C528_RS09060, 1231719.3.600.peg, 1231719.3.273_17.peg, 1231719.3.274_15.peg, 1231719.3.275_14.peg, C528_RS10995, C528_RS10990, WP_000705970.1

Subsystem: Citric acid cycle